Membrane Lipid Metabolism in Halomonas elongata
Subsystem of Halomonas_elongata_ModelV2 (EnuhBlaise/Halomonas-elongata-Genome-Scale-Model), a genome-scale metabolic model of Halomonas elongata. It holds 57 reactions and 31 genes.
The model file names no subsystems; reactions are grouped by the subsystem or pathway that their identifiers have in BiGG, VMH, KEGG or MetaCyc, so a group may be only a fragment of its pathway.

1. Acyl-CoA dehydrogenase (butanoyl-CoA) (ACOAD1f), EC 1.3.99.3
   Butanoyl-CoA + FAD <=> Crotonoyl-CoA + FADH2  (cytosol)
   Genes: fig_6666666_879901_peg_1395 or fig_6666666_879901_peg_2304 or fig_6666666_879901_peg_3261 or fig_6666666_879901_peg_3738 or fig_6666666_879901_peg_403

2. 3-hydroxyacyl-CoA dehydratase (3-hydroxybutanoyl-CoA) (ECOAH1), EC 4.2.1.55
   (S)-3-Hydroxybutanoyl-CoA <=> Crotonoyl-CoA + H2O  (cytosol)
   Genes: fig_6666666_879901_peg_1330 or fig_6666666_879901_peg_2359 or fig_6666666_879901_peg_3259 or fig_6666666_879901_peg_3429

3. Acyl-CoA dehydrogenase (hexanoyl-CoA) (ACOAD2f), EC 1.3.99.3
   FAD + Hexanoyl-CoA (n-C6:0CoA) <=> FADH2 + Trans-Hex-2-enoyl-CoA  (cytosol)
   Genes: fig_6666666_879901_peg_1395 or fig_6666666_879901_peg_2304 or fig_6666666_879901_peg_3261 or fig_6666666_879901_peg_3738 or fig_6666666_879901_peg_403

4. 3-hydroxyacyl-CoA dehydratase (3-hydroxyhexanoyl-CoA) (ECOAH2), EC 4.2.1.74
   (S)-3-Hydroxyhexanoyl-CoA <=> H2O + Trans-Hex-2-enoyl-CoA  (cytosol)
   Genes: fig_6666666_879901_peg_2359 or fig_6666666_879901_peg_3259 or fig_6666666_879901_peg_3429

5. Acyl-CoA dehydrogenase (octanoyl-CoA) (ACOAD3f), EC 1.3.99.3
   FAD + Octanoyl-CoA (n-C8:0CoA) <=> FADH2 + Trans-Oct-2-enoyl-CoA  (cytosol)
   Genes: fig_6666666_879901_peg_1395 or fig_6666666_879901_peg_2304 or fig_6666666_879901_peg_3261 or fig_6666666_879901_peg_3738 or fig_6666666_879901_peg_403

6. 3-hydroxyacyl-CoA dehydratase (3-hydroxyoctanoyl-CoA) (ECOAH3), EC 4.2.1.74
   (S)-3-Hydroxyoctanoyl-CoA <=> H2O + Trans-Oct-2-enoyl-CoA  (cytosol)
   Genes: fig_6666666_879901_peg_2359 or fig_6666666_879901_peg_3259 or fig_6666666_879901_peg_3429

7. Acyl-CoA dehydrogenase (dodecanoyl-CoA) (ACOAD5f), EC 1.3.99.3
   Dodecanoyl-CoA (n-C12:0CoA) + FAD => Trans-Dodec-2-enoyl-CoA + FADH2  (cytosol)
   Genes: fig_6666666_879901_peg_1395 or fig_6666666_879901_peg_2304 or fig_6666666_879901_peg_3261 or fig_6666666_879901_peg_3738 or fig_6666666_879901_peg_403

8. 3-hydroxyacyl-CoA dehydratase (3-hydroxydodecanoyl-CoA) (ECOAH5), EC 4.2.1.74
   (S)-3-Hydroxydodecanoyl-CoA <=> Trans-Dodec-2-enoyl-CoA + H2O  (cytosol)
   Genes: fig_6666666_879901_peg_2359 or fig_6666666_879901_peg_3259 or fig_6666666_879901_peg_3429

9. Acyl-CoA dehydrogenase (tetradecanoyl-CoA) (ACOAD6f), EC 1.3.99.3
   FAD + Tetradecanoyl-CoA (n-C14:0CoA) <=> FADH2 + Trans-Tetradec-2-enoyl-CoA  (cytosol)
   Genes: fig_6666666_879901_peg_1395 or fig_6666666_879901_peg_2304 or fig_6666666_879901_peg_3261 or fig_6666666_879901_peg_3738 or fig_6666666_879901_peg_403

10. 3-cis-2-trans-enoyl-CoA isomerase (CTECOAI6), EC 5.3.3.8
   Tetradecenoyl-CoA (n-C14:1CoA) <=> Trans-Tetradec-2-enoyl-CoA  (cytosol)
   Genes: fig_6666666_879901_peg_3259 or fig_6666666_879901_peg_3429 or fig_6666666_879901_peg_4026

11. 3-hydroxyacyl-CoA dehydratase (3-hydroxytetradecanoyl-CoA) (ECOAH6), EC 4.2.1.74
   (S)-3-Hydroxytetradecanoyl-CoA <=> H2O + Trans-Tetradec-2-enoyl-CoA  (cytosol)
   Genes: fig_6666666_879901_peg_2359 or fig_6666666_879901_peg_3259 or fig_6666666_879901_peg_3429

12. Acyl-CoA dehydrogenase (octadecanoyl-CoA) (ACOAD8f)
   FAD + Stearoyl-CoA (n-C18:0CoA) <=> FADH2 + Trans-Octadec-2-enoyl-CoA  (cytosol)
   Genes: fig_6666666_879901_peg_1395 or fig_6666666_879901_peg_2304 or fig_6666666_879901_peg_3261 or fig_6666666_879901_peg_3738 or fig_6666666_879901_peg_403

13. 3-cis-2-trans-enoyl-CoA isomerase (CTECOAI8), EC 5.3.3.8
   Octadecenoyl-CoA (n-C18:1CoA) <=> Trans-Octadec-2-enoyl-CoA  (cytosol)
   Genes: fig_6666666_879901_peg_3259 or fig_6666666_879901_peg_3429 or fig_6666666_879901_peg_4026

14. 3-hydroxyacyl-CoA dehydratase (3-hydroxyoctadecanoyl-CoA) (ECOAH8), EC 4.2.1.134
   (S)-3-Hydroxyoctadecanoyl-CoA <=> H2O + Trans-Octadec-2-enoyl-CoA  (cytosol)
   Genes: fig_6666666_879901_peg_3259 or fig_6666666_879901_peg_3429

15. 3-cis-2-trans-enoyl-CoA isomerase (CTECOAI7), EC 5.3.3.8
   Hexadecenoyl-CoA (n-C16:1CoA) <=> Trans-Hexadec-2-enoyl-CoA  (cytosol)
   Genes: fig_6666666_879901_peg_3259 or fig_6666666_879901_peg_3429 or fig_6666666_879901_peg_4026

16. Acyl-CoA dehydrogenase (hexadecanoyl-CoA) (ACOAD7f), EC 1.3.99.3
   FAD + Palmitoyl-CoA (n-C16:0CoA) <=> FADH2 + Trans-Hexadec-2-enoyl-CoA  (cytosol)
   Genes: fig_6666666_879901_peg_1395 or fig_6666666_879901_peg_2304 or fig_6666666_879901_peg_3261 or fig_6666666_879901_peg_3738 or fig_6666666_879901_peg_403

17. 3-hydroxyacyl-CoA dehydratase (3-hydroxyhexadecanoyl-CoA) (ECOAH7), EC 4.2.1.74
   (S)-3-Hydroxyhexadecanoyl-CoA <=> H2O + Trans-Hexadec-2-enoyl-CoA  (cytosol)
   Genes: fig_6666666_879901_peg_2359 or fig_6666666_879901_peg_3259 or fig_6666666_879901_peg_3429

18. Acetyl-CoA C-acetyltransferase (ACACT1r), EC 2.3.1.9
   2 Acetyl-CoA <=> Acetoacetyl-CoA + CoA  (cytosol)
   Genes: fig_6666666_879901_peg_2360 or fig_6666666_879901_peg_3162 or fig_6666666_879901_peg_3266 or fig_6666666_879901_peg_3280

19. 3-hydroxyacyl-CoA dehydrogenase (acetoacetyl-CoA) (HACD1), EC 1.1.1.35
   Acetoacetyl-CoA + H+ + NADH <=> (S)-3-Hydroxybutanoyl-CoA + NAD+  (cytosol)
   Genes: fig_6666666_879901_peg_1104

20. 3-hydroxyacyl-CoA dehydrogenase (acetoacetyl-CoA) (HACD1i), EC 1.1.1.35
   (S)-3-Hydroxybutanoyl-CoA + NAD+ => Acetoacetyl-CoA + H+ + NADH  (cytosol)
   Genes: fig_6666666_879901_peg_1330 or fig_6666666_879901_peg_2359 or fig_6666666_879901_peg_3260 or fig_6666666_879901_peg_4026

21. 3-ketoacyl-CoA thiolase (KAT1), EC 2.3.1.9
   Acetoacetyl-CoA + CoA <=> 2 Acetyl-CoA  (cytosol)
   Genes: fig_6666666_879901_peg_1830 or fig_6666666_879901_peg_2360

22. Acetyl-CoA C-acyltransferase (butanoyl-CoA) (r) (ACACT2r), EC 2.3.1.9
   Acetyl-CoA + Butanoyl-CoA <=> 3-Oxohexanoyl-CoA + CoA  (cytosol)
   Genes: fig_6666666_879901_peg_2360

23. 3-hydroxyacyl-CoA dehydrogenase (3-oxohexanoyl-CoA) (HACD2), EC 1.1.1.35
   3-Oxohexanoyl-CoA + H+ + NADH <=> (S)-3-Hydroxyhexanoyl-CoA + NAD+  (cytosol)
   Genes: fig_6666666_879901_peg_1104

24. 3-hydroxyacyl-CoA dehydrogenase (3-oxohexanoyl-CoA) (HACD2i), EC 1.1.1.35
   (S)-3-Hydroxyhexanoyl-CoA + NAD+ => 3-Oxohexanoyl-CoA + H+ + NADH  (cytosol)
   Genes: fig_6666666_879901_peg_2359 or fig_6666666_879901_peg_3260 or fig_6666666_879901_peg_4026

25. Acetyl-CoA C-acyltransferase (hexanoyl-CoA) (r) (ACACT3r), EC 2.3.1.9
   Acetyl-CoA + Hexanoyl-CoA (n-C6:0CoA) <=> 3-Oxooctanoyl-CoA + CoA  (cytosol)
   Genes: fig_6666666_879901_peg_2360

26. 3-hydroxyacyl-CoA dehydrogenase (3-oxooctanoyl-CoA) (HACD3), EC 1.1.1.35
   3-Oxooctanoyl-CoA + H+ + NADH <=> (S)-3-Hydroxyoctanoyl-CoA + NAD+  (cytosol)
   Genes: fig_6666666_879901_peg_1104

27. 3-hydroxyacyl-CoA dehydrogenase (3-oxooctanoyl-CoA) (HACD3i), EC 1.1.1.35
   (S)-3-Hydroxyoctanoyl-CoA + NAD+ => 3-Oxooctanoyl-CoA + H+ + NADH  (cytosol)
   Genes: fig_6666666_879901_peg_2359 or fig_6666666_879901_peg_3260 or fig_6666666_879901_peg_4026

28. Acetyl-CoA C-acyltransferase (octanoyl-CoA) (r) (ACACT4r), EC 2.3.1.9
   Acetyl-CoA + Octanoyl-CoA (n-C8:0CoA) <=> 3-Oxodecanoyl-CoA + CoA  (cytosol)
   Genes: fig_6666666_879901_peg_2360

29. 3-hydroxyacyl-CoA dehydrogenase (3-oxodecanoyl-CoA) (HACD4), EC 1.1.1.35
   3-Oxodecanoyl-CoA + H+ + NADH <=> (S)-3-Hydroxydecanoyl-CoA + NAD+  (cytosol)
   Genes: fig_6666666_879901_peg_1104

30. 3-hydroxyacyl-CoA dehydratase (3-hydroxydecanoyl-CoA) (ECOAH4), EC 4.2.1.74
   (S)-3-Hydroxydecanoyl-CoA <=> Trans-Dec-2-enoyl-CoA + H2O  (cytosol)
   Genes: fig_6666666_879901_peg_2359 or fig_6666666_879901_peg_3259 or fig_6666666_879901_peg_3429

31. Acyl-CoA dehydrogenase (decanoyl-CoA) (ACOAD4f), EC 1.3.99.3
   Decanoyl-CoA (n-C10:0CoA) + FAD <=> Trans-Dec-2-enoyl-CoA + FADH2  (cytosol)
   Genes: fig_6666666_879901_peg_1395 or fig_6666666_879901_peg_2304 or fig_6666666_879901_peg_3261 or fig_6666666_879901_peg_3738 or fig_6666666_879901_peg_403

32. 3-hydroxyacyl-CoA dehydrogenase (3-oxodecanoyl-CoA) (HACD4i), EC 1.1.1.35
   (S)-3-Hydroxydecanoyl-CoA + NAD+ => 3-Oxodecanoyl-CoA + H+ + NADH  (cytosol)
   Genes: fig_6666666_879901_peg_2359 or fig_6666666_879901_peg_3260 or fig_6666666_879901_peg_4026

33. Acetyl-CoA C-acyltransferase (dodecanoyl-CoA) (r) (ACACT6r), EC 2.3.1.9
   Acetyl-CoA + Dodecanoyl-CoA (n-C12:0CoA) <=> 3-Oxotetradecanoyl-CoA + CoA  (cytosol)
   Genes: fig_6666666_879901_peg_2360

34. 3-hydroxyacyl-CoA dehydrogenase (3-oxotetradecanoyl-CoA) (HACD6), EC 1.1.1.35
   3-Oxotetradecanoyl-CoA + H+ + NADH <=> (S)-3-Hydroxytetradecanoyl-CoA + NAD+  (cytosol)
   Genes: fig_6666666_879901_peg_1104

35. 3-hydroxyacyl-CoA dehydrogenase (3-oxotetradecanoyl-CoA) (HACD6i), EC 1.1.1.35
   (S)-3-Hydroxytetradecanoyl-CoA + NAD+ => 3-Oxotetradecanoyl-CoA + H+ + NADH  (cytosol)
   Genes: fig_6666666_879901_peg_2359 or fig_6666666_879901_peg_3260 or fig_6666666_879901_peg_4026

36. Acetyl-CoA C-acyltransferase (tetradecanoyl-CoA) (r) (ACACT7r), EC 2.3.1.9
   Acetyl-CoA + Tetradecanoyl-CoA (n-C14:0CoA) <=> 3-Oxohexadecanoyl-CoA + CoA  (cytosol)
   Genes: fig_6666666_879901_peg_2360

37. 3-hydroxyacyl-CoA dehydrogenase (3-oxohexadecanoyl-CoA) (HACD7), EC 1.1.1.35
   3-Oxohexadecanoyl-CoA + H+ + NADH <=> (S)-3-Hydroxyhexadecanoyl-CoA + NAD+  (cytosol)
   Genes: fig_6666666_879901_peg_1104

38. 3-hydroxyacyl-CoA dehydrogenase (3-oxohexadecanoyl-CoA) (HACD7i), EC 1.1.1.35
   (S)-3-Hydroxyhexadecanoyl-CoA + NAD+ => 3-Oxohexadecanoyl-CoA + H+ + NADH  (cytosol)
   Genes: fig_6666666_879901_peg_2359 or fig_6666666_879901_peg_3260 or fig_6666666_879901_peg_4026

39. Acetyl-CoA acyltransferase (hexadecanoyl-CoA), (r) (ACACT8r)
   3-Oxooctadecanoyl-CoA + CoA <=> Acetyl-CoA + Palmitoyl-CoA (n-C16:0CoA)  (cytosol)
   Genes: fig_6666666_879901_peg_2360

40. Acetyl-CoA carboxylase (ACCOAC), EC 6.4.1.2
   Acetyl-CoA + ATP + Bicarbonate => ADP + H+ + Malonyl-CoA + Phosphate  (cytosol)
   Genes: (fig_6666666_879901_peg_2334 and fig_6666666_879901_peg_2335) or (fig_6666666_879901_peg_1745 and fig_6666666_879901_peg_2334 and fig_6666666_879901_peg_82) or (fig_6666666_879901_peg_2334 and fig_6666666_879901_peg_2335 and fig_6666666_879901_peg_82)

41. Malonyl-CoA-ACP transacylase (MCOATA), EC 2.3.1.86
   Acyl carrier protein + Malonyl-CoA <=> CoA + Malonyl-[acyl-carrier protein]  (cytosol)
   Genes: fig_6666666_879901_peg_1975 or (fig_6666666_879901_peg_1975 and fig_6666666_879901_peg_1977)

42. Fatty acid biosynthesis (n-C12:0) (C120SN)
   Acetoacetyl-ACP + 14 H+ + 4 Malonyl-[acyl-carrier protein] + 10 NADPH => 4 Acyl carrier protein + 4 CO2 + Dodecanoyl-ACP (n-C12:0ACP) + 5 H2O + 10 NADP+  (cytosol)
   Genes: (fig_6666666_879901_peg_1976 and fig_6666666_879901_peg_1979) or (fig_6666666_879901_peg_1976 and fig_6666666_879901_peg_603)

43. Acetyl-CoA ACP transacylase (ACOATA), EC 2.3.1.86
   Acyl carrier protein + Acetyl-CoA <=> Acetyl-ACP + CoA  (cytosol)
   Genes: fig_6666666_879901_peg_1847 or fig_6666666_879901_peg_603 or fig_6666666_879901_peg_897 or (fig_6666666_879901_peg_1847 and fig_6666666_879901_peg_1977)

44. Beta-ketoacyl-ACP synthase (KAS14), EC 2.3.1.86
   Acetyl-ACP + H+ + Malonyl-[acyl-carrier protein] => Acyl carrier protein + Acetoacetyl-ACP + CO2  (cytosol)
   Genes: fig_6666666_879901_peg_1847 or fig_6666666_879901_peg_1979 or fig_6666666_879901_peg_603 or fig_6666666_879901_peg_897

45. Fatty acid biosynthesis (n-C14:0) (C140SN)
   Acetoacetyl-ACP + 17 H+ + 5 Malonyl-[acyl-carrier protein] + 12 NADPH => 5 Acyl carrier protein + 5 CO2 + 6 H2O + Myristoyl-ACP (n-C14:0ACP) + 12 NADP+  (cytosol)
   Genes: fig_6666666_879901_peg_1324 or (fig_6666666_879901_peg_1976 and fig_6666666_879901_peg_1979) or (fig_6666666_879901_peg_1976 and fig_6666666_879901_peg_603)

46. Fatty acid biosynthesis (n-C14:1) (C141SN)
   Acetoacetyl-ACP + 16 H+ + 5 Malonyl-[acyl-carrier protein] + 11 NADPH => 5 Acyl carrier protein + 5 CO2 + 6 H2O + 11 NADP+ + Cis-tetradec-7-enoyl-[acyl-carrier protein] (n-C14:1)  (cytosol)
   Genes: fig_6666666_879901_peg_1976 and fig_6666666_879901_peg_603

47. Fatty acid biosynthesis (n-C16:0) (C160SN)
   Acetoacetyl-ACP + 20 H+ + 6 Malonyl-[acyl-carrier protein] + 14 NADPH => 6 Acyl carrier protein + 6 CO2 + 7 H2O + 14 NADP+ + Palmitoyl-ACP (n-C16:0ACP)  (cytosol)
   Genes: fig_6666666_879901_peg_1324 or (fig_6666666_879901_peg_1976 and fig_6666666_879901_peg_1979) or (fig_6666666_879901_peg_1976 and fig_6666666_879901_peg_603)

48. Fatty acid biosynthesis (n-C16:1) (C161SN)
   Acetoacetyl-ACP + 19 H+ + 6 Malonyl-[acyl-carrier protein] + 13 NADPH => 6 Acyl carrier protein + 6 CO2 + 7 H2O + Cis-hexadec-9-enoyl-[acyl-carrier protein] (n-C16:1) + 13 NADP+  (cytosol)
   Genes: fig_6666666_879901_peg_1976 and fig_6666666_879901_peg_603

49. Fatty acid biosynthesis (n-C18:1) (C181SN)
   Acetoacetyl-ACP + 22 H+ + 7 Malonyl-[acyl-carrier protein] + 15 NADPH => 7 Acyl carrier protein + 7 CO2 + 8 H2O + 15 NADP+ + Cis-octadec-11-enoyl-[acyl-carrier protein] (n-C18:1)  (cytosol)
   Genes: fig_6666666_879901_peg_1324 or (fig_6666666_879901_peg_1976 and fig_6666666_879901_peg_1979 and fig_6666666_879901_peg_603)

50. 3-hydroxy-myristoyl-ACP synthesis (KAS16)
   Dodecanoyl-ACP (n-C12:0ACP) + 2 H+ + Malonyl-[acyl-carrier protein] + NADPH => (R)-3-Hydroxytetradecanoyl-[acyl-carrier protein] + Acyl carrier protein + CO2 + NADP+  (cytosol)
   Genes: fig_6666666_879901_peg_897 or (fig_6666666_879901_peg_1976 and fig_6666666_879901_peg_1979) or (fig_6666666_879901_peg_1976 and fig_6666666_879901_peg_603) or (fig_6666666_879901_peg_3114 and fig_6666666_879901_peg_897) or (fig_6666666_879901_peg_3264 and fig_6666666_879901_peg_897)

51. Beta-ketoacyl-ACP synthase (2) (KAS15), EC 2.3.1.180
   Acetyl-CoA + H+ + Malonyl-[acyl-carrier protein] => Acetoacetyl-ACP + CO2 + CoA  (cytosol)
   Genes: fig_6666666_879901_peg_1847 or fig_6666666_879901_peg_897

52. Malonyl-ACP decarboxylase (MACPD), EC 4.1.1.87
   H+ + Malonyl-[acyl-carrier protein] => Acetyl-ACP + CO2  (cytosol)
   Genes: fig_6666666_879901_peg_1847 or fig_6666666_879901_peg_603 or fig_6666666_879901_peg_897

53. Acetyl-CoA C-acyltransferase (decanoyl-CoA) (r) (ACACT5r), EC 2.3.1.9
   3-Oxododecanoyl-CoA + CoA => Acetyl-CoA + Decanoyl-CoA (n-C10:0CoA)  (cytosol)
   Genes: fig_6666666_879901_peg_2360

54. 3-hydroxyacyl-CoA dehydrogenase (3-oxododecanoyl-CoA) (HACD5), EC 1.1.1.35
   3-Oxododecanoyl-CoA + H+ + NADH <=> (S)-3-Hydroxydodecanoyl-CoA + NAD+  (cytosol)
   Genes: fig_6666666_879901_peg_1104

55. 3-hydroxyacyl-CoA dehydrogenase (3-oxododecanoyl-CoA) (HACD5i), EC 1.1.1.35
   (S)-3-Hydroxydodecanoyl-CoA + NAD+ => 3-Oxododecanoyl-CoA + H+ + NADH  (cytosol)
   Genes: fig_6666666_879901_peg_2359 or fig_6666666_879901_peg_3260 or fig_6666666_879901_peg_4026

56. 3-hydroxyacyl-CoA dehydrogenase (3-oxooctadecanoyl-CoA), peroxisomal (HACD8), EC 1.1.1.35
   3-Oxooctadecanoyl-CoA + H+ + NADH <=> (S)-3-Hydroxyoctadecanoyl-CoA + NAD+  (cytosol)
   Genes: fig_6666666_879901_peg_1104

57. 3-hydroxyacyl-CoA dehydrogenase (3-oxooctadecanoyl-CoA) (HACD8i), EC 1.1.1.35
   (S)-3-Hydroxyoctadecanoyl-CoA + NAD+ => 3-Oxooctadecanoyl-CoA + H+ + NADH  (cytosol)
   Genes: fig_6666666_879901_peg_4026